Cardiolipin Biosynthesis CL(20:5(5Z,8Z,11Z,14Z,17Z)/20:2(11Z,14Z)/20:2(11Z,14Z)/20:2(11Z,14Z)) (SMP0713423)

Organism: Rattus norvegicus
Category: Metabolite Pathway / Metabolic

Summary:
Cardiolipin (CL) is an important component of the inner mitochondrial membrane where it constitutes about 20% of the total lipid composition. It is essential for the optimal function of numerous enzymes that are involved in mitochondrial energy metabolism (Wikipedia). Cardiolipin biosynthesis occurs mainly in the mitochondria, but there also exists an alternative synthesis route for CDP-diacylglycerol that takes place in the endoplasmic reticulum. This second route may supplement this pathway. All membrane-localized enzymes are coloured dark green in the image. First, dihydroxyacetone phosphate (or glycerone phosphate) from glycolysis is used by the cytosolic enzyme glycerol-3-phosphate dehydrogenase [NAD(+)] to synthesize sn-glycerol 3-phosphate. Second, the mitochondrial outer membrane enzyme glycerol-3-phosphate acyltransferase esterifies an acyl-group to the sn-1 position of sn-glycerol 3-phosphate to form 1-acyl-sn-glycerol 3-phosphate (lysophosphatidic acid or LPA). Third, the enzyme 1-acyl-sn-glycerol-3-phosphate acyltransferase converts LPA into phosphatidic acid (PA or 1,2-diacyl-sn-glycerol 3-phosphate) by esterifying an acyl-group to the sn-2 position of the glycerol backbone. PA is then transferred to the inner mitochondrial membrane to continue cardiolipin synthesis. Fourth, magnesium-dependent phosphatidate cytidylyltransferase catalyzes the conversion of PA into CDP-diacylglycerol. Fifth, CDP-diacylglycerol--glycerol-3-phosphate 3-phosphatidyltransferase synthesizes phosphatidylglycerophosphate (PGP). Sixth, phosphatidylglycerophosphatase and protein-tyrosine phosphatase dephosphorylates PGP to form phosphatidylglycerol (PG). Last, cardiolipin synthase catalyzes the synthesis of cardiolipin by transferring a phosphatidyl group from a second CDP-diacylglycerol to PG. It requires a divalent metal cation cofactor.

References:
PMID 15057822, PMID 22673903, PMID 15489334, PMID 15632090